A KEGG organism pathway
Organism: Sinirhodobacter sp. HNIBRBA609 (Prokaryotes > Bacteria > Alphaproteobacteria > Paenirhodobacter)
Derived from the reference map by orthology, which does not show that the pathway is active here.

## Reaction sequence 1
1) Sulfate => Adenylyl sulfate. ATP + Sulfate <=> Diphosphate + Adenylyl sulfate (R00529, EC 2.7.7.4). Catalysed by bifunctional enzyme CysN/CysC: cysN (O5O51_05495); sulfate adenylyltransferase subunit 2: cysD (O5O51_05500).
2) Adenylyl sulfate => 3'-Phosphoadenylyl sulfate. ATP + Adenylyl sulfate <=> ADP + 3'-Phosphoadenylyl sulfate (R00509, EC 2.7.1.25). Catalysed by bifunctional enzyme CysN/CysC: cysN.
3) 3'-Phosphoadenylyl sulfate => Sulfite. Thioredoxin + 3'-Phosphoadenylyl sulfate <=> Thioredoxin disulfide + Sulfite + Adenosine 3',5'-bisphosphate (R02021, EC 1.8.4.8). Catalysed by phosphoadenosine phosphosulfate reductase: O5O51_08705.
4) Sulfite => Hydrogen sulfide. Hydrogen sulfide + 3 NADP+ + 3 H2O <=> Sulfite + 3 NADPH + 3 H+ (R00858, EC 1.8.1.2). Catalysed by sulfite reductase (NADPH) flavoprotein alpha-component: O5O51_13830; sulfite reductase (NADPH) hemoprotein beta-component: O5O51_08700.

## Further reactions
  Thiosulfate => Sulfate. Thiosulfate + 5 H2O + 8 Ferricytochrome c <=> 2 Sulfate + 8 Ferrocytochrome c + 10 H+ (R10151). Catalysed by L-cysteine S-thiosulfotransferase: soxA (O5O51_06190); L-cysteine S-thiosulfotransferase: soxX (O5O51_06175); S-sulfosulfanyl-L-cysteine sulfohydrolase: soxB (O5O51_06195); sulfane dehydrogenase subunit SoxC: soxC (O5O51_06200); sulfur-oxidizing protein SoxY: soxY (O5O51_06180); sulfur-oxidizing protein SoxZ: soxZ (O5O51_06185); S-disulfanyl-L-cysteine oxidoreductase SoxD: O5O51_06205.
  Hydrogen sulfide => L-Cysteine. O-Acetyl-L-serine + Hydrogen sulfide <=> L-Cysteine + Acetate (R00897, EC 2.5.1.47). Catalysed by cysteine synthase: O5O51_05475, O5O51_10595.
  Links S,S-Dimethyl-beta-propiothetin and Acrylic acid + Dimethyl sulfide. S,S-Dimethyl-beta-propiothetin <=> Dimethyl sulfide + Acrylic acid (R02574, EC 4.4.1.3). Catalysed by dimethylpropiothetin dethiomethylase: O5O51_07615.

Name of this pathway: Sulfur cycle - Sinirhodobacter sp. HNIBRBA609
KEGG pathway sinr01320
Class: Pathway map

Sulfur is one of the six most common chemical elements CHNOPS that constitute living organisms. This map shows a biogeochemical cycle of sulfur compounds and how different microorganisms are responsible for chemical transformations under different environments including atmospheric, hydrospheric and lithospheric environments. Details of chemical reactions and responsible enzymes are shown in map00920 for Sulfur metabolism. Here chemical transformations are represented by KEGG modules, including sulfur reduction from elemental sulfur to hydrogen sulfide by sulfur-reducing bacteria and archaea, sulfide oxidation from hydrogen sulfide to elemental sulfur by sulfur-oxidizing phototrophs, sulfur oxidataion from thiosulfate to sulfate by sulfur-oxidizing chemotrophs, dissimilatory sulfate reduction by sulfate-reducing bacteria and archaea, and assimilatory sulfate reduction by both prokaryotes and eukaryotes excluding animals.

## Modules complete in this genome
  Cysteine biosynthesis, serine => cysteine (M00021)
  Assimilatory sulfate reduction, sulfate => H2S (M00176)
  Sulfur oxidation, SOX system, thiosulfate => sulfate (M00595)
